Pathway: Nicotinate and nicotinamide metabolism - Acinetobacter sp. C26M
KEGG pathway accz00760
Organism: Acinetobacter sp. C26M
Genes are placed on KEGG's reference pathway by orthology. The organism may not use every step.
Only part of this genome's gene assignments is listed here.
Class: Metabolism > Metabolism of cofactors and vitamins

## Reactions
- Iminoaspartate => Quinolinate. Quinolinate + 2 H2O + Orthophosphate <=> Iminoaspartate + Glycerone phosphate (R04292, EC 2.5.1.72). Catalysed by quinolinate synthase: nadA (NDN11_03505).
- Nicotinate D-ribonucleotide => Nicotinate D-ribonucleoside. Nicotinate D-ribonucleotide + H2O <=> Nicotinate D-ribonucleoside + Orthophosphate (R03346, EC 3.1.3.5). Catalysed by 5'/3'-nucleotidase: surE (NDN11_11935).
- Deamino-NAD+ => Nicotinate D-ribonucleotide. Deamino-NAD+ + H2O <=> AMP + Nicotinate D-ribonucleotide (R03004, EC 3.6.1.22). Catalysed by NAD+ diphosphatase: nudC (NDN11_12815).
- NAD+ => Nicotinamide D-ribonucleotide. NAD+ + H2O <=> AMP + Nicotinamide D-ribonucleotide (R00103, EC 3.6.1.22). Catalysed by NAD+ diphosphatase: nudC.
- Nicotinamide D-ribonucleotide <=> Nicotinamide. Nicotinamide D-ribonucleotide + Diphosphate <=> Nicotinamide + 5-Phospho-alpha-D-ribose 1-diphosphate (R01271, EC 2.4.2.12). Catalysed by nicotinamide phosphoribosyltransferase: NDN11_03545.
- Nicotinamide D-ribonucleotide => Nicotinamide-beta-riboside. Nicotinamide D-ribonucleotide + H2O <=> Nicotinamide-beta-riboside + Orthophosphate (R02323, EC 3.1.3.5). Catalysed by 5'/3'-nucleotidase: surE.
